AGORA2 Salmonella enterica subsp enterica serovar Agona str 12 A 06: Vitamin B6 metabolism
Organism: Salmonella enterica subsp enterica serovar Agona str 12 A 06
15 reactions and 22 genes.

1. Erythrose 4-phosphate dehydrogenase, EC 1.2.1.72
   D-Erythrose 4-phosphate + H2O + NAD+ ⇌ 4-Phospho-D-erythronate + 2 H+ + NADH  (cytosol)
   Genes: (SA12_RS16335 or SA12_RS17455) or (SA12_RS04610 or WP_000218338.1)

2. Erythronate 4-phosphate (4per) dehydrogenase, EC 1.1.1.290
   4-Phospho-D-erythronate + NAD+ ⇌ H+ + NADH + 2-Oxo-3-hydroxy-4-phosphobutanoate  (cytosol)
   Genes: 1265612.3.135_3.peg

3. O-Phospho-4-hydroxy-L-threonine:2-oxoglutarate aminotransferase, EC 2.6.1.52
   L-glutamate + 2-Oxo-3-hydroxy-4-phosphobutanoate ⇌ 2-Oxoglutarate + O-Phospho-4-hydroxy-L-threonine  (cytosol)
   Genes: 1265612.3.3215.peg

4. 4-Hydroxy-L-threonine synthase, EC 4.2.3.1
   H2O + O-Phospho-4-hydroxy-L-threonine → 4-Hydroxy-L-threonine + phosphate  (cytosol)
   Genes: WP_000781110.1 or SA12_RS13165

5. NAD-dependent threonine 4-phosphate dehydrogenase, EC 1.1.1.262
   NAD+ + O-Phospho-4-hydroxy-L-threonine ⇌ 2-Amino-3-oxo-4-phosphonooxybutyrate + H+ + NADH  (cytosol)
   Genes: 1265612.3.1113_6.peg

6. 4-hydroxythreonine-4-phosphate dehydrogenase, EC 1.1.1.262
   2-Amino-3-oxo-4-phosphonooxybutyrate + H+ → 3-Amino-2-oxopropyl phosphate + CO2  (cytosol)
   Genes: SA12_RS05495 or SA12_RS21685 or WP_000448751.1

7. pyridoxine 5-phosphate synthase, EC 2.6.99.2
   3-Amino-2-oxopropyl phosphate + 1-deoxy-D-xylulose 5-phosphate → 2 H2O + H+ + Pyridoxine 5-phosphate + phosphate  (cytosol)
   Genes: 1265612.3.2047.peg

8. Pyridoxine 5-Phosphate Oxidase, EC 1.4.3.5
   O2 + Pyridoxine 5-phosphate → Hydrogen peroxide + Pyridoxal 5-phosphate  (cytosol)
   Genes: 1265612.3.1243.peg

9. Pyridoxal 5-Phosphate Phosphatase, EC 3.1.3.74
   H2O + Pyridoxal 5-phosphate → phosphate + Pyridoxal  (cytosol)
   Genes: 1265612.3.3859_16.peg

10. Pyridoxal Kinase, EC 2.7.1.35
   ATP + Pyridoxal → ADP + H+ + Pyridoxal 5-phosphate  (cytosol)
   Genes: 1265612.3.1241_11.peg or 1265612.3.1893_11.peg

11. pyridoxine 5-phosphate oxidase (anaerboic, EC 1.4.3.5
   NAD+ + Pyridoxine 5-phosphate → H+ + NADH + Pyridoxal 5-phosphate  (cytosol)

12. 4-(phosphonooxy)threonine:NAD oxidoreductase
   NAD+ + O-Phospho-4-hydroxy-L-threonine ⇌ 3-Amino-2-oxopropyl phosphate + CO2 + NADH  (cytosol)
   Genes: SA12_RS05495 or WP_000448751.1 or SA12_RS21685

13. Pyridoxamine Kinase, EC 2.7.1.35
   ATP + Pyridoxamine → ADP + H+ + Pyridoxamine 5-phosphate  (cytosol)
   Genes: (SA12_RS09240 or SA12_RS06090) or (SA12_RS13170 or WP_000241685.1)

14. Pyridoxamine 5-Phosphate Oxidase, EC 1.4.3.5
   H2O + O2 + Pyridoxamine 5-phosphate → Hydrogen peroxide + Ammonium + Pyridoxal 5-phosphate  (cytosol)
   Genes: SA12_RS06100

15. Pyridoxine Kinase, EC 2.7.1.35
   ATP + Pyridoxine → ADP + H+ + Pyridoxine 5-phosphate  (cytosol)
   Genes: (SA12_RS06090 or SA12_RS09240) or (SA12_RS13170 or WP_000241685.1)

Genes: WP_000781110.1, SA12_RS13165, SA12_RS05495, SA12_RS21685, WP_000448751.1, SA12_RS16335, SA12_RS17455, SA12_RS04610, WP_000218338.1, 1265612.3.3215.peg, 1265612.3.1243.peg, 1265612.3.2047.peg, 1265612.3.135_3.peg, 1265612.3.1113_6.peg, SA12_RS06100, SA12_RS09240, SA12_RS06090, SA12_RS13170, WP_000241685.1, 1265612.3.1241_11.peg, 1265612.3.1893_11.peg, 1265612.3.3859_16.peg